model (mjenior/Klebsiella_2021): Exchange and demand reactions
Organism: Klebsiella pneumoniae subsp. pneumoniae MGH 78578
22 reactions.

Boundary reactions, extracellular space, leaves the system: CO2; H2O; L-Valine.

Boundary reactions, extracellular space, enters the system: L-Cysteine; Deoxycytidine; Adenosine; L-Arginine; Phosphate; D-Galactose; L-Proline; L-Histidine; Glycine; L-Isoleucine; L-Tryptophan; L-Tyrosine; L-Lysine; L-Methionine; O2; L-Phenylalanine.

Boundary reactions, extracellular space, both ways: H+; D-Fructose; D-Glucose.